SRR9275493.asm1 (Gibbons-Lab/2021_microbiome_course_data): Histidine metabolism
Organism: an organism or community that the file does not name
17 reactions and 14 genes.
The model file names no subsystems; reactions are grouped by the subsystem or pathway that their identifiers have in BiGG, VMH, KEGG or MetaCyc, so a group may be only a fragment of its pathway.

1. Allantoate amidinohydrolase  reversible (ALLTAHr), EC 3.5.3.4
   Allantoate + H2O <=> (-)-Ureidoglycolate + Urea  (cytosol)

2. Phosphoribosylpyrophosphate synthetase (PRPPS), EC 2.7.6.1
   ATP + Alpha-D-Ribose 5-phosphate <=> AMP + H+ + 5-Phospho-alpha-D-ribose 1-diphosphate  (cytosol)
   Genes: k141_153_3 or k141_156_30

3. ATP phosphoribosyltransferase (ATPPRT), EC 2.4.2.17
   ATP + 5-Phospho-alpha-D-ribose 1-diphosphate => Diphosphate + 1-(5-Phosphoribosyl)-ATP  (cytosol)
   Genes: k141_175_10

4. Phosphoribosyl-ATP pyrophosphatase (PRATPP), EC 3.6.1.31
   H2O + 1-(5-Phosphoribosyl)-ATP => H+ + Diphosphate + 1-(5-Phosphoribosyl)-AMP  (cytosol)
   Genes: k141_145_4 or k141_175_9 or k141_34_16

5. Phosphoribosyl-AMP cyclohydrolase (PRAMPC), EC 3.5.4.19
   H2O + 1-(5-Phosphoribosyl)-AMP => 1-(5-Phosphoribosyl)-5-[(5-phosphoribosylamino)methylideneamino]imidazole-4-carboxamide  (cytosol)
   Genes: k141_145_4 or k141_34_16

6. 1-(5-phosphoribosyl)-5-[(5-phosphoribosylamino)methylideneamino)imidazole-4-carboxamide isomerase (PRMICI), EC 5.3.1.16
   1-(5-Phosphoribosyl)-5-[(5-phosphoribosylamino)methylideneamino]imidazole-4-carboxamide <=> 5-[(5-phospho-1-deoxyribulos-1-ylamino)methylideneamino]-1-(5-phosphoribosyl)imidazole-4-carboxamide  (cytosol)
   Genes: k141_145_9 or k141_34_17

7. Imidazole-glycerol-3-phosphate synthase (IG3PS), EC 2.4.2.-, 4.1.3.-
   L-Glutamine + 5-[(5-phospho-1-deoxyribulos-1-ylamino)methylideneamino]-1-(5-phosphoribosyl)imidazole-4-carboxamide => 5-Amino-1-(5-Phospho-D-ribosyl)imidazole-4-carboxamide + D-erythro-1-(Imidazol-4-yl)glycerol 3-phosphate + L-Glutamate + H+  (cytosol)
   Genes: k141_34_17 or (k141_145_8 and k141_34_17)

8. Imidazoleglycerol-phosphate dehydratase (IGPDH), EC 4.2.1.19
   D-erythro-1-(Imidazol-4-yl)glycerol 3-phosphate => H2O + 3-(Imidazol-4-yl)-2-oxopropyl phosphate  (cytosol)
   Genes: k141_145_6

9. Histidinol-phosphate transaminase (HSTPT), EC 2.6.1.9
   L-Glutamate + 3-(Imidazol-4-yl)-2-oxopropyl phosphate => 2-Oxoglutarate + L-Histidinol phosphate  (cytosol)
   Genes: k141_145_5 or k141_145_8 or k141_187_150

10. Histidinol-phosphatase (HISTP), EC 3.1.3.15
   H2O + L-Histidinol phosphate => L-Histidinol + Phosphate  (cytosol)
   Genes: k141_145_6

11. Histidinol dehydrogenase, cytosol (HDH), EC 1.1.1.23
   H2O + L-Histidinol + 2 NAD+ => 3 H+ + L-Histidine + 2 NADH  (cytosol)
   Genes: k141_145_4

12. Histidase r (HISDr), EC 4.3.1.3
   L-Histidine => Ammonium + Urocanate  (cytosol)
   Genes: k141_58_10

13. Urocanase (URCN), EC 4.2.1.49
   H2O + Urocanate => 4-Imidazolone-5-propanoate  (cytosol)

14. Imidazolonepropionase (IZPN), EC 3.5.2.7
   4-Imidazolone-5-propanoate + H2O => N-Formimidoyl-L-glutamate  (cytosol)
   Genes: k141_48_2

15. Histidinol dehydrogenase (HISTD), EC 1.1.1.23
   H2O + L-Histidinol + 2 NAD+ => 3 H+ + L-Histidine + 2 NADH  (cytosol)
   Genes: k141_145_4

16. Histidinol dehydrogenase step (Histidinal forming) (HISTDa)
   L-Histidinol + NAD+ <=> H+ + L-histidinal + NADH  (cytosol)
   Genes: k141_145_4

17. Histidinol dehydrogenase (histidine forming) (HISTDb)
   H2O + L-histidinal + NAD+ => 2 H+ + L-Histidine + NADH  (cytosol)
   Genes: k141_145_4

Genes: k141_175_10, k141_145_4, k141_58_10, k141_145_6, k141_145_5, k141_145_8, k141_187_150, k141_34_17, k141_48_2, k141_34_16, k141_175_9, k141_145_9, k141_153_3, k141_156_30